AGORA2 Staphylococcus aureus M1394: Glycerophospholipid metabolism
Organism: Staphylococcus aureus M1394
160 reactions and 22 genes.

reaction | equation | compartment | EC | gene rule | PMID
AIHPDCOATA: 14-methyl-hexa-decanoyl-ACP[acyl-carrier-protein] transferase | 14-methyl-hexa-decanoyl-ACP + CoA <=> acyl carrier protein + fa12coa,Anteiso-C17:0 CoA Anteisoheptadecanoyl-CoA | cytosol | 2.3.1.180 | U93_RS14040 | -
2MBCOATA: 2-methylbutanoyl-CoA[acyl-carrier-protein] transferase | 2-methylbutanoyl-CoA(4-) + acyl carrier protein <=> 2-methylbutanoyl-ACP,2-methylbutyryl-ACP + CoA | cytosol | 2.3.1.180 | U93_RS14040 | -
AIPDCOATA: 12-methyl-tetra-decanoyl-ACP[acyl-carrier-protein] transferase | 12-methyl-tetra-decanoyl-ACP + CoA <=> acyl carrier protein + fa4coa,Anteiso-C15:0 CoA Anteisopentadecanoyl-CoA | cytosol | 2.3.1.180 | U93_RS14040 | -
IBCOATA: 2-methylpropionyl-CoA[acyl-carrier-protein] transferase | acyl carrier protein + isobutyryl-CoA(4-) <=> 2-methylpropionyl-ACP,isobutyryl-ACP + CoA | cytosol | 2.3.1.180 | U93_RS14040 | -
IHDCOATA: 14-methyl-pentadecanoyl-ACP[acyl-carrier-protein] transferase | 14-methyl-pentadecanoyl-ACP + CoA <=> acyl carrier protein + fa6coa,Iso-C16:0 CoA Isohexadecanoyl-CoA | cytosol | 2.3.1.180 | U93_RS14040 | -
IHPDCOATA: 15-methyl-hexa-decanoyl-ACP[acyl-carrier-protein] transferase | 15-methyl-hexa-decanoyl-ACP + CoA <=> acyl carrier protein + fa11coa, Iso-C17:0 CoA Isoheptadecanoyl-CoA | cytosol | 2.3.1.180 | U93_RS14040 | -
IPDCOATA: 13-methyl-tetra-decanoyl-ACP[acyl-carrier-protein] transferase | 13-methyl-tetra-decanoyl-ACP + CoA <=> acyl carrier protein + fa3coa,Iso-C15:0 CoA Isopentadecanoyl-CoA | cytosol | 2.3.1.180 | U93_RS14040 | -
ITDCOATA: 12-methyl-tridecanoyl-ACP[acyl-carrier-protein] transferase | 12-methyl-tridecanoyl-ACP + CoA <=> acyl carrier protein + fa1coa,Iso-C14:0 CoA Isotetradecanoyl-CoA | cytosol | 2.3.1.180 | U93_RS14040 | -
IVCOATA: 3-methylbutanoyl-CoA[acyl-carrier-protein] transferase | acyl carrier protein + Isovaleryl-CoA <=> 3-methylbutanoyl-ACP,isovaleryl-ACP + CoA | cytosol | 2.3.1.180 | U93_RS14040 | -
PMTCOATA: hexadecanoyl-ACP[acyl-carrier-protein] transferase | CoA + Palmitoyl-ACP (n-C16:0ACP) <=> acyl carrier protein + Palmitoyl-CoA (n-C16:0CoA) | cytosol | 2.3.1.180 | U93_RS14040 | -
STCOATA: stearyl-ACP[acyl-carrier-protein] transferase | CoA + Octadecanoyl-ACP (n-C18:0ACP) <=> acyl carrier protein + Stearoyl-CoA (n-C18:0CoA) | cytosol | 2.3.1.180 | U93_RS14040 | -
TDCOATA: tetradecanoyl-ACP[acyl-carrier-protein] transferase | CoA + Myristoyl-ACP (n-C14:0ACP) <=> acyl carrier protein + Tetradecanoyl-CoA (n-C14:0CoA) | cytosol | 2.3.1.180 | U93_RS14040 | -
ACOAAGPAT140: myristoyl-1-acylglycerol-3-phosphate O-acyltransferase | 1-tetradecanoyl-sn-glycerol 3-phosphate + Tetradecanoyl-CoA (n-C14:0CoA) => CoA + 1,2-ditetradecanoyl-sn-glycerol 3-phosphate | cytosol | 2.3.1.51 | U93_RS16460 | -
DASYN140: CDP-diacylglycerol synthetase (n-C14:0) | CTP + H+ + 1,2-ditetradecanoyl-sn-glycerol 3-phosphate => CDP-1,2-ditetradecanoylglycerol + Diphosphate | cytosol | 2.7.7.41 | U93_RS14200 | -
PGSA140: Phosphatidylglycerol synthase (n-C14:0) | CDP-1,2-ditetradecanoylglycerol + Glycerol 3-phosphate => CMP + H+ + Phosphatidylglycerophosphate (ditetradecanoyl, n-C14:0) | cytosol | 2.7.8.5 | U93_RS14310 | -
ACOAAGPAT180: stearoyl-1-acylglycerol-3-phosphate O-acyltransferase | 1-octadecanoyl-sn-glycerol 3-phosphate + Stearoyl-CoA (n-C18:0CoA) => CoA + 1,2-dioctadecanoyl-sn-glycerol 3-phosphate | cytosol | 2.3.1.51 | U93_RS16460 | -
DASYN180: CDP-diacylglycerol synthetase (n-C18:0) | CTP + H+ + 1,2-dioctadecanoyl-sn-glycerol 3-phosphate => CDP-1,2-dioctadecanoylglycerol + Diphosphate | cytosol | 2.7.7.41 | U93_RS14200 | -
PGSA180: Phosphatidylglycerol synthase (n-C18:0) | CDP-1,2-dioctadecanoylglycerol + Glycerol 3-phosphate => CMP + H+ + Phosphatidylglycerophosphate (dioctadecanoyl, n-C18:0) | cytosol | 2.7.8.5 | U93_RS14310 | -
PGPP180: phosphatidylglycerol phosphate phosphatase (n-C18:0) | H2O + Phosphatidylglycerophosphate (dioctadecanoyl, n-C18:0) => Phosphatidylglycerol (dioctadecanoyl, n-C18:0) + phosphate | cytosol | 3.1.3.27 | - | -
CLPNS180: stearoyl-cardiolipin synthase | 2 Phosphatidylglycerol (dioctadecanoyl, n-C18:0) <=> cardiolipin (tetraoctadecanoyl, n-C18:0) + Glycerol | cytosol | 2.7.8.- | U93_RS14490 or U93_RS05130 | -
CLPNS140: myristoyl-cardiolipin synthase | 2 Phosphatidylglycerol (ditetradecanoyl, n-C14:0) <=> cardiolipin (tetratetradecanoyl, n-C14:0) + Glycerol | cytosol | 2.7.8.- | U93_RS14490 or U93_RS05130 | -
CLPNS160: palmitoyl-cardiolipin synthase | 2 Phosphatidylglycerol (dihexadecanoyl, n-C16:0) <=> cardiolipin (tetrahexadecanoyl, n-C16:0) + Glycerol | cytosol | 2.7.8.- | U93_RS05130 or U93_RS14490 | -
CLPNSAI15: anteisopentadecanoyl-cardiolipin synthase | 2 Phosphatidylglycerol (12-methyl-tetradecanoyl, anteiso-C15) <=> cardiolipin (12-methyl-tetradecanoyl, anteiso-C15) + Glycerol | cytosol | 2.7.8.- | U93_RS14490 or U93_RS05130 | -
CLPNSAI17: anteisoheptadecanoyl-cardiolipin synthase | 2 Phosphatidylglycerol (14-methyl-hexadecanoyl, anteiso-C17) <=> cardiolipin (14-methyl-hexadecanoyl, anteiso-C17) + Glycerol | cytosol | 2.7.8.- | U93_RS14490 or U93_RS05130 | -
CLPNSI14: isotetradecanoyl-cardiolipin synthase | 2 Phosphatidylglycerol (12-methyltridecanoyl, iso-C14) <=> cardiolipin (12-methyl-tridecanoyl, iso-C14) + Glycerol | cytosol | 2.7.8.- | U93_RS05130 or U93_RS14490 | -
CLPNSI15: isopentadecanoyl-cardiolipin synthase | 2 Phosphatidylglycerol (13-methyltetradecanoyl, iso-C15) <=> cardiolipin (13-methyl-tetradecanoyl, iso-C15) + Glycerol | cytosol | 2.7.8.- | U93_RS05130 or U93_RS14490 | -
CLPNSI16: isohexadecanoyl-cardiolipin synthase | 2 Phosphatidylglycerol (14-methylpentadecanoyl, iso-C16) <=> cardiolipin (14-methyl-pentadecanoyl, iso-C16) + Glycerol | cytosol | 2.7.8.- | U93_RS14490 or U93_RS05130 | -
CLPNSI17: isoheptadecanoyl-cardiolipin synthase | 2 Phosphatidylglycerol (15-methyl-hexadecanoyl, iso-C17) <=> cardiolipin (15-methyl-hexadecanoyl, iso-C17) + Glycerol | cytosol | 2.7.8.- | U93_RS05130 or U93_RS14490 | -
GLYK: Glycerol Kinase | ATP + Glycerol => ADP + Glycerol 3-phosphate + H+ | cytosol | 2.7.1.30 | U93_RS14390 | -
G3PAT120: glycerol-3-phosphate acyltransferase (C12:0) | Dodecanoyl-ACP (n-C12:0ACP) + Glycerol 3-phosphate => 1-acyl-sn-glycerol 3-phosphate(2-) + acyl carrier protein | cytosol | 2.3.1.15 | U93_RS14660 and U93_RS14035 | -
AGPAT120: 1-tetradecanoyl-sn-glycerol 3-phosphate O-acyltransferase (n-C12:0) | 1-acyl-sn-glycerol 3-phosphate(2-) + Dodecanoyl-ACP (n-C12:0ACP) => acyl carrier protein + 1,2-didodecanoyl-sn-glycerol 3-phosphate | cytosol | 2.3.1.51 | U93_RS16460 | -
DASYN120: CDP-diacylglycerol synthetase (n-C12:0) | CTP + H+ + 1,2-didodecanoyl-sn-glycerol 3-phosphate => CDP-1,2-didodecanoylglycerol + Diphosphate | cytosol | 2.7.7.41 | U93_RS14200 | -
PGSA120: Phosphatidylglycerol synthase (n-C12:0) | CDP-1,2-didodecanoylglycerol + Glycerol 3-phosphate => CMP + H+ + Phosphatidylglycerophosphate (didodecanoyl, n-C12:0) | cytosol | 2.7.8.5 | U93_RS14310 | -
LPLIPAL1A120: Lysophospholipase L1 (2-acylglycerophosphotidate, n-C12:0) | 1-acyl-sn-glycerol 3-phosphate(2-) + H2O => laurate + Glycerol 3-phosphate + H+ | cytosol | 3.1.1.5 | U93_RS14400 or U93_RS16640 | -
G3PAT140: glycerol-3-phosphate acyltransferase (C14:0) | Glycerol 3-phosphate + Myristoyl-ACP (n-C14:0ACP) => 1-tetradecanoyl-sn-glycerol 3-phosphate + acyl carrier protein | cytosol | 2.3.1.15 | U93_RS14660 and U93_RS14035 | -
AGPAT140: 1-tetradecanoyl-sn-glycerol 3-phosphate O-acyltransferase (n-C14:0) | 1-tetradecanoyl-sn-glycerol 3-phosphate + Myristoyl-ACP (n-C14:0ACP) => acyl carrier protein + 1,2-ditetradecanoyl-sn-glycerol 3-phosphate | cytosol | 2.3.1.51 | U93_RS16460 | -
LPLIPAL1A140: Lysophospholipase L1 (2-acylglycerophosphotidate, n-C14:0) | 1-tetradecanoyl-sn-glycerol 3-phosphate + H2O => Glycerol 3-phosphate + H+ + tetradecanoate (n-C14:0) | cytosol | 3.1.1.5 | U93_RS16640 or U93_RS14400 | -
G3PAT141: glycerol-3-phosphate acyltransferase (C14:1) | Glycerol 3-phosphate + cis-tetradec-7-enoyl-[acyl-carrier protein] (n-C14:1) => 1-tetradec-7-enoyl-sn-glycerol 3-phosphate + acyl carrier protein | cytosol | 2.3.1.15 | U93_RS14035 and U93_RS14660 | -
AGPAT141: 1-tetradec-7-enoyl-sn-glycerol 3-phosphate O-acyltransferase (n-C14:1) | 1-tetradec-7-enoyl-sn-glycerol 3-phosphate + cis-tetradec-7-enoyl-[acyl-carrier protein] (n-C14:1) => acyl carrier protein + 1,2-ditetradec-7-enoyl-sn-glycerol 3-phosphate | cytosol | 2.3.1.51 | U93_RS16460 | -
DASYN141: CDP-diacylglycerol synthetase (n-C14:1) | CTP + H+ + 1,2-ditetradec-7-enoyl-sn-glycerol 3-phosphate => CDP-1,2-ditetradec-7-enoylglycerol + Diphosphate | cytosol | 2.7.7.41 | U93_RS14200 | -
PGSA141: Phosphatidylglycerol synthase (n-C14:1) | CDP-1,2-ditetradec-7-enoylglycerol + Glycerol 3-phosphate => CMP + H+ + Phosphatidylglycerophosphate (ditetradec-7-enoyl, n-C14:1) | cytosol | 2.7.8.5 | U93_RS14310 | -
LPLIPAL1A141: Lysophospholipase L1 (2-acylglycerophosphotidate, n-C14:1) | 1-tetradec-7-enoyl-sn-glycerol 3-phosphate + H2O => Glycerol 3-phosphate + H+ + tetradecenoate (n-C14:1) | cytosol | 3.1.1.5 | U93_RS16640 or U93_RS14400 | -
G3PAT160: glycerol-3-phosphate acyltransferase (C16:0) | Glycerol 3-phosphate + Palmitoyl-ACP (n-C16:0ACP) => 1-hexadecanoyl-sn-glycerol 3-phosphate + acyl carrier protein | cytosol | 2.3.1.15 | U93_RS14660 and U93_RS14035 | -
ACOAAGPAT160: palmitoyl-1-acylglycerol-3-phosphate O-acyltransferase | 1-hexadecanoyl-sn-glycerol 3-phosphate + Palmitoyl-CoA (n-C16:0CoA) => CoA + 1,2-dihexadecanoyl-sn-glycerol 3-phosphate | cytosol | 2.3.1.51 | U93_RS16460 | -
DASYN160: CDP-diacylglycerol synthetase (n-C16:0) | CTP + H+ + 1,2-dihexadecanoyl-sn-glycerol 3-phosphate => CDP-1,2-dihexadecanoylglycerol + Diphosphate | cytosol | 2.7.7.41 | U93_RS14200 | -
PGSA160: Phosphatidylglycerol synthase (n-C16:0) | CDP-1,2-dihexadecanoylglycerol + Glycerol 3-phosphate => CMP + H+ + Phosphatidylglycerophosphate (dihexadecanoyl, n-C16:0) | cytosol | 2.7.8.5 | U93_RS14310 | -
AGPAT160: 1-hexadecanoyl-sn-glycerol 3-phosphate O-acyltransferase (n-C16:0) | 1-hexadecanoyl-sn-glycerol 3-phosphate + Palmitoyl-ACP (n-C16:0ACP) => acyl carrier protein + 1,2-dihexadecanoyl-sn-glycerol 3-phosphate | cytosol | 2.3.1.51 | U93_RS16460 | -
LPLIPAL1A160: Lysophospholipase L1 (2-acylglycerophosphotidate, n-C16:0) | 1-hexadecanoyl-sn-glycerol 3-phosphate + H2O => Glycerol 3-phosphate + H+ + Hexadecanoate (n-C16:0) | cytosol | 3.1.1.5 | U93_RS14400 or U93_RS16640 | -
G3PAT161: glycerol-3-phosphate acyltransferase (C16:1) | Glycerol 3-phosphate + cis-hexadec-9-enoyl-[acyl-carrier protein] (n-C16:1) => 1-hexadec-9-enoyl-sn-glycerol 3-phosphate + acyl carrier protein | cytosol | 2.3.1.15 | U93_RS14660 and U93_RS14035 | -
AGPAT161: 1-hexadec-7-enoyl-sn-glycerol 3-phosphate O-acyltransferase (n-C16:1) | 1-hexadec-9-enoyl-sn-glycerol 3-phosphate + cis-hexadec-9-enoyl-[acyl-carrier protein] (n-C16:1) => acyl carrier protein + 1,2-dihexadec-9-enoyl-sn-glycerol 3-phosphate | cytosol | 2.3.1.51 | U93_RS16460 | -
DASYN161: CDP-diacylglycerol synthetase (n-C16:1) | CTP + H+ + 1,2-dihexadec-9-enoyl-sn-glycerol 3-phosphate => CDP-1,2-dihexadec-9-enoylglycerol + Diphosphate | cytosol | 2.7.7.41 | U93_RS14200 | -
PGSA161: Phosphatidylglycerol synthase (n-C16:1) | CDP-1,2-dihexadec-9-enoylglycerol + Glycerol 3-phosphate => CMP + H+ + Phosphatidylglycerophosphate (dihexadec-9-enoyl, n-C16:1) | cytosol | 2.7.8.5 | U93_RS14310 | -
LPLIPAL1A161: Lysophospholipase L1 (2-acylglycerophosphotidate, n-C16:1) | 1-hexadec-9-enoyl-sn-glycerol 3-phosphate + H2O => Glycerol 3-phosphate + H+ + Hexadecenoate (n-C16:1) | cytosol | 3.1.1.5 | U93_RS16640 or U93_RS14400 | -
G3PAT180: glycerol-3-phosphate acyltransferase (C18:0) | Glycerol 3-phosphate + Octadecanoyl-ACP (n-C18:0ACP) => 1-octadecanoyl-sn-glycerol 3-phosphate + acyl carrier protein | cytosol | 2.3.1.15 | U93_RS14035 and U93_RS14660 | -
AGPAT180: 1-octadecanoyl-sn-glycerol 3-phosphate O-acyltransferase (n-C18:0) | 1-octadecanoyl-sn-glycerol 3-phosphate + Octadecanoyl-ACP (n-C18:0ACP) => acyl carrier protein + 1,2-dioctadecanoyl-sn-glycerol 3-phosphate | cytosol | 2.3.1.51 | U93_RS16460 | -
PAPA180: Phosphatidate phosphatase (n-C18:0) | H2O + 1,2-dioctadecanoyl-sn-glycerol 3-phosphate => 1,2-Diacyl-sn-glycerol (dioctadecanoyl, n-C18:0) + phosphate | cytosol | 3.1.3.4 | - | -
DAGK180: diacylglycerol kinase (n-C18:0) | 1,2-Diacyl-sn-glycerol (dioctadecanoyl, n-C18:0) + ATP => ADP + H+ + 1,2-dioctadecanoyl-sn-glycerol 3-phosphate | cytosol | 2.7.1.107 | U93_RS15700 | -
LPLIPAL1A180: Lysophospholipase L1 (2-acylglycerophosphotidate, n-C18:0) | 1-octadecanoyl-sn-glycerol 3-phosphate + H2O => Glycerol 3-phosphate + H+ + octadecanoate (n-C18:0) | cytosol | 3.1.1.5 | U93_RS16640 or U93_RS14400 | -
G3PAT181: glycerol-3-phosphate acyltransferase (C18:1) | Glycerol 3-phosphate + cis-octadec-11-enoyl-[acyl-carrier protein] (n-C18:1) => 1-octadec-11-enoyl-sn-glycerol 3-phosphate + acyl carrier protein | cytosol | 2.3.1.15 | U93_RS14035 and U93_RS14660 | -
AGPAT181: 1-octadec-7-enoyl-sn-glycerol 3-phosphate O-acyltransferase (n-C18:1) | 1-octadec-11-enoyl-sn-glycerol 3-phosphate + cis-octadec-11-enoyl-[acyl-carrier protein] (n-C18:1) => acyl carrier protein + 1,2-dioctadec-11-enoyl-sn-glycerol 3-phosphate | cytosol | 2.3.1.51 | U93_RS16460 | -
DASYN181: CDP-diacylglycerol synthetase (n-C18:1) | CTP + H+ + 1,2-dioctadec-11-enoyl-sn-glycerol 3-phosphate => CDP-1,2-dioctadec-11-enoylglycerol + Diphosphate | cytosol | 2.7.7.41 | U93_RS14200 | -
PGSA181: Phosphatidylglycerol synthase (n-C18:1) | CDP-1,2-dioctadec-11-enoylglycerol + Glycerol 3-phosphate => CMP + H+ + Phosphatidylglycerophosphate (dioctadec-11-enoyl, n-C18:1) | cytosol | 2.7.8.5 | U93_RS14310 | -
LPLIPAL1A181: Lysophospholipase L1 (2-acylglycerophosphotidate, n-C18:1) | 1-octadec-11-enoyl-sn-glycerol 3-phosphate + H2O => Glycerol 3-phosphate + H+ + octadecenoate (n-C18:1) | cytosol | 3.1.1.5 | U93_RS16640 or U93_RS14400 | -
G3PATAI15: anteisopentadecanoyl-glycerol-3-phosphate O-acyltransferase | fa4coa,Anteiso-C15:0 CoA Anteisopentadecanoyl-CoA + Glycerol 3-phosphate + H+ => 1-anteisopentadecanoyl-sn-glycerol 3-phosphate (12-methyl-tetradecanoyl, anteiso-C15) + CoA | cytosol | 2.3.1.15 | U93_RS14035 and U93_RS14660 | -
ACOAAGPATAI15: anteisopentadecanoyl-1-acylglycerol-3-phosphate O-acyltransferase | 1-anteisopentadecanoyl-sn-glycerol 3-phosphate (12-methyl-tetradecanoyl, anteiso-C15) + fa4coa,Anteiso-C15:0 CoA Anteisopentadecanoyl-CoA => CoA + H+ + 1,2-dianteisopentadecanoyl-sn-glycerol 3-phosphate (12-methyl-tetradecanoyl, anteiso-C15) | cytosol | 2.3.1.51 | U93_RS16460 | -
DASYNAI15: anteisopentadecanoyl-phosphatidate cytidylyltransferase | CTP + H+ + 1,2-dianteisopentadecanoyl-sn-glycerol 3-phosphate (12-methyl-tetradecanoyl, anteiso-C15) => CDP-1,2-dianteisopentadecanoylglycerol (12-methyl-tetradecanoyl, anteiso-C15) + Diphosphate | cytosol | 2.7.7.41 | U93_RS14200 | -
PGSAAI15: anteisopentadecanoyl-CDPdiacylglycerolsn-glycerol-3-phosphate 3-phosphatidyltransferase | CDP-1,2-dianteisopentadecanoylglycerol (12-methyl-tetradecanoyl, anteiso-C15) + Glycerol 3-phosphate => CMP + H+ + Phosphatidylglycerophosphate (12-methyl-tetradecanoyl, anteiso-C15) | cytosol | 2.7.8.5 | U93_RS14310 | -
G3PATAI17: anteisoheptadecanoyl-glycerol-3-phosphate O-acyltransferase | fa12coa,Anteiso-C17:0 CoA Anteisoheptadecanoyl-CoA + Glycerol 3-phosphate => 1-anteisoheptadecanoyl-sn-glycerol 3-phosphate (14-methyl-hexadecanoyl, anteiso-C17) + CoA | cytosol | 2.3.1.15 | U93_RS14035 and U93_RS14660 | -
ACOAAGPATAI17: anteisoheptadecanoyl-1-acylglycerol-3-phosphate O-acyltransferase | 1-anteisoheptadecanoyl-sn-glycerol 3-phosphate (14-methyl-hexadecanoyl, anteiso-C17) + fa12coa,Anteiso-C17:0 CoA Anteisoheptadecanoyl-CoA => CoA + 1,2-dianteisoheptadecanoyl-sn-glycerol 3-phosphate (14-methyl-hexadecanoyl, anteiso-C17) | cytosol | 2.3.1.51 | U93_RS16460 | -
DASYNAI17: anteisoheptadecanoyl-phosphatidate cytidylyltransferase | CTP + H+ + 1,2-dianteisoheptadecanoyl-sn-glycerol 3-phosphate (14-methyl-hexadecanoyl, anteiso-C17) => CDP-1,2-dianteisoheptadecanoylglycerol (14-methyl-hexadecanoyl, anteiso-C17) + Diphosphate | cytosol | 2.7.7.41 | U93_RS14200 | -
PGSAAI17: anteisoheptadecanoyl-CDPdiacylglycerolsn-glycerol-3-phosphate 3-phosphatidyltransferase | CDP-1,2-dianteisoheptadecanoylglycerol (14-methyl-hexadecanoyl, anteiso-C17) + Glycerol 3-phosphate => CMP + H+ + Phosphatidylglycerophosphate (14-methyl-hexadecanoyl, anteiso-C17) | cytosol | 2.7.8.5 | U93_RS14310 | -
PGPPAI17: anteisoheptadecanoyl-Phosphatidylglycerophosphate phosphohydrolase | H2O + Phosphatidylglycerophosphate (14-methyl-hexadecanoyl, anteiso-C17) => Phosphatidylglycerol (14-methyl-hexadecanoyl, anteiso-C17) + phosphate | cytosol | 3.1.3.27 | - | -
PSSAAI17: anteisoheptadecanoyl-CDPdiacylglycerol-serine O-phosphatidyltransferase | CDP-1,2-dianteisoheptadecanoylglycerol (14-methyl-hexadecanoyl, anteiso-C17) + L-serine => CMP + H+ + Phosphatidylserine (14-methyl-hexadecanoyl, anteiso-C17) | cytosol | 2.7.8.8 | - | -
PSDAI17: anteisoheptadecanoyl-phosphatidylserine decarboxylase | H+ + Phosphatidylserine (14-methyl-hexadecanoyl, anteiso-C17) => CO2 + Phosphatidylethanolamine (14-methyl-hexadecanoyl, anteiso-C17) | cytosol | 4.1.1.65 | - | -
PAAI17P: anteisoheptadecanoyl-phosphatidic acid phosphatase | H2O + 1,2-dianteisoheptadecanoyl-sn-glycerol 3-phosphate (14-methyl-hexadecanoyl, anteiso-C17) => 1,2-Dianteisoheptadecanoyl-sn-glycerol + phosphate | cytosol | 3.1.3.4 | - | -
AIHDUDPMG: anteisoheptadecanoyl-UDP-glucosyltransferase (monoglucosyl) | 1,2-Dianteisoheptadecanoyl-sn-glycerol + UDPglucose <=> H+ + Monoglucosyl-1,2 dianteisoheptadecanoylglycerol + UDP | cytosol | - | U93_RS12990 | -
AIHDUPDG: anteisoheptadecanoyl-UDP-glucosyltransferase (diglucosyl) | Monoglucosyl-1,2 dianteisoheptadecanoylglycerol + UDPglucose <=> Diglucosyl-1,2 dianteisoheptadecanoylglycerol + H+ + UDP | cytosol | - | U93_RS12990 | -
IAHDGK: anteisoheptadecanoyl-Diacylglycerol kinase | 1,2-Dianteisoheptadecanoyl-sn-glycerol + ATP => ADP + H+ + 1,2-dianteisoheptadecanoyl-sn-glycerol 3-phosphate (14-methyl-hexadecanoyl, anteiso-C17) | cytosol | 2.7.1.107 | U93_RS15700 | -
G3PATI14: isotetradecanoyl-glycerol-3-phosphate O-acyltransferase | Glycerol 3-phosphate + H+ + fa1coa,Iso-C14:0 CoA Isotetradecanoyl-CoA => 1-isotetradecanoyl-sn-glycerol 3-phosphate (12-methyl-tridecanoyl, iso-C14) + CoA | cytosol | 2.3.1.15 | U93_RS14660 and U93_RS14035 | -
ACOAAGPATI14: isotetradecanoyl-1-acylglycerol-3-phosphate O-acyltransferase | 1-isotetradecanoyl-sn-glycerol 3-phosphate (12-methyl-tridecanoyl, iso-C14) + fa1coa,Iso-C14:0 CoA Isotetradecanoyl-CoA => CoA + H+ + 1,2-diisotetradecanoyl-sn-glycerol 3-phosphate (12-methyl-tridecanoyl, iso-C14) | cytosol | 2.3.1.51 | U93_RS16460 | -
DASYNI14: isotetradecanoyl-phosphatidate cytidylyltransferase | CTP + H+ + 1,2-diisotetradecanoyl-sn-glycerol 3-phosphate (12-methyl-tridecanoyl, iso-C14) => CDP-1,2-diisotetradecanoylglycerol (12-methyl-tridecanoyl, iso-C14) + Diphosphate | cytosol | 2.7.7.41 | U93_RS14200 | -
PGSAI14: isotetradecanoyl-CDPdiacylglycerolsn-glycerol-3-phosphate 3-phosphatidyltransferase | CDP-1,2-diisotetradecanoylglycerol (12-methyl-tridecanoyl, iso-C14) + Glycerol 3-phosphate => CMP + H+ + Phosphatidylglycerophosphate (12-methyltridecanoyl, iso-C14) | cytosol | 2.7.8.5 | U93_RS14310 | -
G3PATI15: isopentadecanoyl-glycerol-3-phosphate O-acyltransferase | Glycerol 3-phosphate + H+ + fa3coa,Iso-C15:0 CoA Isopentadecanoyl-CoA => 1-isopentadecanoyl-sn-glycerol 3-phosphate (13-methyl-tetradecanoyl, iso-C15) + CoA | cytosol | 2.3.1.15 | U93_RS14660 and U93_RS14035 | -
ACOAAGPATI15: isopentadecanoyl-1-acylglycerol-3-phosphate O-acyltransferase | 1-isopentadecanoyl-sn-glycerol 3-phosphate (13-methyl-tetradecanoyl, iso-C15) + fa3coa,Iso-C15:0 CoA Isopentadecanoyl-CoA => CoA + H+ + 1,2-diisopentadecanoyl-sn-glycerol 3-phosphate (13-methyl-tetradecanoyl, iso-C15) | cytosol | 2.3.1.51 | U93_RS16460 | -
DASYNI15: isopentadecanoyl-phosphatidate cytidylyltransferase | CTP + H+ + 1,2-diisopentadecanoyl-sn-glycerol 3-phosphate (13-methyl-tetradecanoyl, iso-C15) => CDP-1,2-diisopentadecanoylglycerol (13-methyl-tetradecanoyl, iso-C15) + Diphosphate | cytosol | 2.7.7.41 | U93_RS14200 | -
PGSAI15: isopentadecanoyl-CDPdiacylglycerolsn-glycerol-3-phosphate 3-phosphatidyltransferase | CDP-1,2-diisopentadecanoylglycerol (13-methyl-tetradecanoyl, iso-C15) + Glycerol 3-phosphate => CMP + H+ + Phosphatidylglycerophosphate (13-methyltetradecanoyl, iso-C15) | cytosol | 2.7.8.5 | U93_RS14310 | -
G3PATI16: isohexadecanoyl-glycerol-3-phosphate O-acyltransferase | Glycerol 3-phosphate + H+ + fa6coa,Iso-C16:0 CoA Isohexadecanoyl-CoA => 1-isohexadecanoyl-sn-glycerol 3-phosphate (14-methyl-pentadecanoyl, iso-C16) + CoA | cytosol | 2.3.1.15 | U93_RS14035 and U93_RS14660 | -
ACOAAGPATI16: isohexadecanoyl-1-acylglycerol-3-phosphate O-acyltransferase | 1-isohexadecanoyl-sn-glycerol 3-phosphate (14-methyl-pentadecanoyl, iso-C16) + fa6coa,Iso-C16:0 CoA Isohexadecanoyl-CoA => CoA + H+ + 1,2-diisohexadecanoyl-sn-glycerol 3-phosphate (14-methyl-pentadecanoyl, iso-C16) | cytosol | 2.3.1.51 | U93_RS16460 | -
DASYNI16: isohexadecanoyl-phosphatidate cytidylyltransferase | CTP + H+ + 1,2-diisohexadecanoyl-sn-glycerol 3-phosphate (14-methyl-pentadecanoyl, iso-C16) => CDP-1,2-diisohexadecanoylglycerol (14-methyl-pentadecanoyl, iso-C16) + Diphosphate | cytosol | 2.7.7.41 | U93_RS14200 | -
PGSAI16: isohexadecanoyl-CDPdiacylglycerolsn-glycerol-3-phosphate 3-phosphatidyltransferase | CDP-1,2-diisohexadecanoylglycerol (14-methyl-pentadecanoyl, iso-C16) + Glycerol 3-phosphate => CMP + H+ + Phosphatidylglycerophosphate (14-methylpentadecanoyl, iso-C16) | cytosol | 2.7.8.5 | U93_RS14310 | -
G3PATI17: isoheptadecanoyl-glycerol-3-phosphate O-acyltransferase | Glycerol 3-phosphate + fa11coa, Iso-C17:0 CoA Isoheptadecanoyl-CoA => 1-isoheptadecanoyl-sn-glycerol 3-phosphate (15-methyl-hexadecanoyl, iso-C17) + CoA | cytosol | 2.3.1.15 | U93_RS14660 and U93_RS14035 | -
ACOAAGPATI17: isoheptadecanoyl-1-acylglycerol-3-phosphate O-acyltransferase | 1-isoheptadecanoyl-sn-glycerol 3-phosphate (15-methyl-hexadecanoyl, iso-C17) + fa11coa, Iso-C17:0 CoA Isoheptadecanoyl-CoA => CoA + 1,2-diisoheptadecanoyl-sn-glycerol 3-phosphate (15-methyl-hexadecanoyl, iso-C17) | cytosol | 2.3.1.51 | U93_RS16460 | -
DASYNI17: isoheptadecanoyl-phosphatidate cytidylyltransferase | CTP + H+ + 1,2-diisoheptadecanoyl-sn-glycerol 3-phosphate (15-methyl-hexadecanoyl, iso-C17) => CDP-1,2-diisoheptadecanoylglycerol (15-methyl-hexadecanoyl, iso-C17) + Diphosphate | cytosol | 2.7.7.41 | U93_RS14200 | -
PGSAI17: isoheptadecanoyl-CDPdiacylglycerolsn-glycerol-3-phosphate 3-phosphatidyltransferase | CDP-1,2-diisoheptadecanoylglycerol (15-methyl-hexadecanoyl, iso-C17) + Glycerol 3-phosphate => CMP + H+ + Phosphatidylglycerophosphate (15-methyl-hexadecanoyl, iso-C17) | cytosol | 2.7.8.5 | U93_RS14310 | -
PGPPI17: isoheptadecanoyl-Phosphatidylglycerophosphate phosphohydrolase | H2O + Phosphatidylglycerophosphate (15-methyl-hexadecanoyl, iso-C17) => Phosphatidylglycerol (15-methyl-hexadecanoyl, iso-C17) + phosphate | cytosol | 3.1.3.27 | - | -
PSSAI17: isoheptadecanoyl-CDPdiacylglycerol-serine O-phosphatidyltransferase | CDP-1,2-diisoheptadecanoylglycerol (15-methyl-hexadecanoyl, iso-C17) + L-serine => CMP + H+ + Phosphatidylserine (15-methyl-hexadecanoyl, iso-C17) | cytosol | 2.7.8.8 | - | -
PSDI17: isoheptadecanoyl-phosphatidylserine decarboxylase | H+ + Phosphatidylserine (15-methyl-hexadecanoyl, iso-C17) => CO2 + Phosphatidylethanolamine (15-methyl-hexadecanoyl, iso-C17) | cytosol | 4.1.1.65 | - | -
PAI17P: isoheptadecanoyl-phosphatidic acid phosphatase | H2O + 1,2-diisoheptadecanoyl-sn-glycerol 3-phosphate (15-methyl-hexadecanoyl, iso-C17) => 1,2-Diisoheptadecanoyl-sn-glycerol + phosphate | cytosol | 3.1.3.4 | - | -
IHDGK: isoheptadecanoyl-Diacylglycerol kinase | 1,2-Diisoheptadecanoyl-sn-glycerol + ATP => ADP + H+ + 1,2-diisoheptadecanoyl-sn-glycerol 3-phosphate (15-methyl-hexadecanoyl, iso-C17) | cytosol | 2.7.1.107 | U93_RS15700 | -
G3PCT: glycerol-3-phosphate cytidylyltransferase | CTP + Glycerol 3-phosphate + H+ => CDPglycerol + Diphosphate | cytosol | 2.7.7.39 | U93_RS11265 | -
G3PD1: Glycerol-3-Phosphate Dehydrogenase (NAD) | Glycerol 3-phosphate + NAD+ <=> Dihydroxyacetone phosphate + H+ + NADH | cytosol | 1.1.1.94 | U93_RS15240 | -
ALKP: Alkaline Phosphatase | Dihydroxyacetone phosphate + H2O => glycerone + phosphate | cytosol | 3.1.3.1 | U93_RS07780 | -
G3PD2: glycerol-3-phosphate dehydrogenase (NADP) | Glycerol 3-phosphate + NADP+ => Dihydroxyacetone phosphate + H+ + NADPH | cytosol | 1.1.1.94 | U93_RS15240 | -
G3PD5: glycerol-3-phosphate dehydrogenase (ubiquinone-8) | Glycerol 3-phosphate + Ubiquinone-8 => Dihydroxyacetone phosphate + Ubiquinol-8 | cytosol | 1.1.99.5 | U93_RS14395 | -
G3PD6: glycerol-3-phosphate dehydrogenase (menaquinone-8) | Glycerol 3-phosphate + Menaquinone 8 => Dihydroxyacetone phosphate + Menaquinol 8 | cytosol | 1.1.99.5 | U93_RS14395 | -
G3PD7: glycerol-3-phosphate dehydrogenase (demethylmenaquinone-8) | 2-Demethylmenaquinone 8 + Glycerol 3-phosphate => 2-Demethylmenaquinol 8 + Dihydroxyacetone phosphate | cytosol | 1.1.99.5 | U93_RS14395 | -
G3PD8i: glycerol 3 phosphate dehydrogenase FAD irreversible | FAD + Glycerol 3-phosphate => Dihydroxyacetone phosphate + FADH2 | cytosol | - | U93_RS14395 | -
PSSA180: Phosphatidylserine syntase (n-C18:0) | CDP-1,2-dioctadecanoylglycerol + L-serine => CMP + H+ + phosphatidylserine (dioctadecanoyl, n-C18:0) | cytosol | 2.7.8.8 | - | -
PSD180: Phosphatidylserine decarboxylase (n-C18:0) | H+ + phosphatidylserine (dioctadecanoyl, n-C18:0) => CO2 + phosphatidylethanolamine (dioctadecanoyl, n-C18:0) | cytosol | 4.1.1.65 | - | -
AIPDUDPMG: anteisopentadecanoyl-UDP-glucosyltransferase (monoglucosyl) | 1,2-Dianteisopentadecanoyl-sn-glycerol + UDPglucose <=> H+ + Monoglucosyl-1,2 dianteisopentadecanoylglycerol + UDP | cytosol | - | U93_RS12990 | -
AIPDUDPG: anteisopentadecanoyl-UDP-glucosyltransferase (diglucosyl) | Monoglucosyl-1,2 dianteisopentadecanoylglycerol + UDPglucose <=> Diglucosyl-1,2 dianteisopentadecanoylglycerol + H+ + UDP | cytosol | - | U93_RS12990 | -
CHCOAL: 6-carboxyhexanoate-CoA ligase | ATP + CoA + Pimelate => AMP + Pimeloyl-CoA + Diphosphate | cytosol | 6.2.1.14 | - | -
DAGK120: diacylglycerol kinase (n-C12:0) | 1,2-Diacyl-sn-glycerol (didodecanoyl, n-C12:0) + ATP => ADP + H+ + 1,2-didodecanoyl-sn-glycerol 3-phosphate | cytosol | 2.7.1.107 | U93_RS15700 | -
DAGK140: diacylglycerol kinase (n-C14:0) | 1,2-Diacyl-sn-glycerol (ditetradecanoyl, n-C14:0) + ATP => ADP + H+ + 1,2-ditetradecanoyl-sn-glycerol 3-phosphate | cytosol | 2.7.1.107 | U93_RS15700 | -
DAGK141: diacylglycerol kinase (n-C14:1) | 1,2-Diacyl-sn-glycerol (ditetradec-7-enoyl, n-C14:1) + ATP => ADP + H+ + 1,2-ditetradec-7-enoyl-sn-glycerol 3-phosphate | cytosol | 2.7.1.107 | U93_RS15700 | -
DAGK160: diacylglycerol kinase (n-C16:0) | 1,2-Diacyl-sn-glycerol (dihexadecanoyl, n-C16:0) + ATP => ADP + H+ + 1,2-dihexadecanoyl-sn-glycerol 3-phosphate | cytosol | 2.7.1.107 | U93_RS15700 | -
DAGK161: diacylglycerol kinase (n-C16:1) | 1,2-Diacyl-sn-glycerol (dihexadec-9-enoyl, n-C16:1) + ATP => ADP + H+ + 1,2-dihexadec-9-enoyl-sn-glycerol 3-phosphate | cytosol | 2.7.1.107 | U93_RS15700 | -
DAGK181: diacylglycerol kinase (n-C18:1) | 1,2-Diacyl-sn-glycerol (dioctadec-11-enoyl, n-C18:1) + ATP => ADP + H+ + 1,2-dioctadec-11-enoyl-sn-glycerol 3-phosphate | cytosol | 2.7.1.107 | U93_RS15700 | -
GPDDA1: Glycerophosphodiester Phosphodiesterase (Glycerophosphocholine) | sn-Glycero-3-phosphocholine + H2O => Choline + Glycerol 3-phosphate + H+ | cytosol | 3.1.4.2, 3.1.4.46 | (U93_RS08380 or U93_RS13495) or (U93_RS16430 or U93_RS12710 or U93_RS09275) | -
IAPDGK: anteisopentadecanoyl-Diacylglycerol kinase | 1,2-Dianteisopentadecanoyl-sn-glycerol + ATP => ADP + H+ + 1,2-dianteisopentadecanoyl-sn-glycerol 3-phosphate (12-methyl-tetradecanoyl, anteiso-C15) | cytosol | 2.7.1.107 | U93_RS15700 | -
IHXDGK: isohexadecanoyl-Diacylglycerol kinase | 1,2-Diisohexadecanoyl-sn-glycerol + ATP => ADP + H+ + 1,2-diisohexadecanoyl-sn-glycerol 3-phosphate (14-methyl-pentadecanoyl, iso-C16) | cytosol | 2.7.1.107 | U93_RS15700 | -
IPDGK: isopentadecanoyl-Diacylglycerol kinase | 1,2-Diisopentadecanoyl-sn-glycerol + ATP => ADP + H+ + 1,2-diisopentadecanoyl-sn-glycerol 3-phosphate (13-methyl-tetradecanoyl, iso-C15) | cytosol | 2.7.1.107 | U93_RS15700 | -
ITDGK: isotetradecanoyl-Diacylglycerol kinase | 1,2-Diisotetradecanoyl-sn-glycerol + ATP => ADP + H+ + 1,2-diisotetradecanoyl-sn-glycerol 3-phosphate (12-methyl-tridecanoyl, iso-C14) | cytosol | 2.7.1.107 | U93_RS15700 | -
LPLIPAL1E120: Lysophospholipase L1 (2-acylglycerophosphoethanolamine, n-C12:0) | 1-Acyl-sn-glycero-3-phosphoethanolamine (n-C12:0) + H2O => laurate + sn-Glycero-3-phosphoethanolamine + H+ | cytosol | 3.1.1.5 | U93_RS16640 or U93_RS14400 | -
GPDDA2: Glycerophosphodiester phosphodiesterase (Glycerophosphoethanolamine) | sn-Glycero-3-phosphoethanolamine + H2O => Ethanolamine + Glycerol 3-phosphate + H+ | cytosol | 3.1.4.46 | (U93_RS13495 or U93_RS08380) or (U93_RS16430 or U93_RS12710 or U93_RS09275) | -
LPLIPAL1E140: Lysophospholipase L1 (2-acylglycerophosphoethanolamine, n-C14:0) | 1-Acyl-sn-glycero-3-phosphoethanolamine (n-C14:0) + H2O => sn-Glycero-3-phosphoethanolamine + H+ + tetradecanoate (n-C14:0) | cytosol | 3.1.1.5 | U93_RS14400 or U93_RS16640 | -
LPLIPAL1E141: Lysophospholipase L1 (2-acylglycerophosphoethanolamine, n-C14:1) | 1-Acyl-sn-glycero-3-phosphoethanolamine (n-C14:1) + H2O => sn-Glycero-3-phosphoethanolamine + H+ + tetradecenoate (n-C14:1) | cytosol | 3.1.1.5 | U93_RS14400 or U93_RS16640 | -
LPLIPAL1E160: Lysophospholipase L1 (2-acylglycerophosphoethanolamine, n-C16:0) | 1-Acyl-sn-glycero-3-phosphoethanolamine (n-C16:0) + H2O => sn-Glycero-3-phosphoethanolamine + H+ + Hexadecanoate (n-C16:0) | cytosol | 3.1.1.5 | U93_RS16640 or U93_RS14400 | -
LPLIPAL1E161: Lysophospholipase L1 (2-acylglycerophosphoethanolamine, n-C16:1) | 1-Acyl-sn-glycero-3-phosphoethanolamine (n-C16:1) + H2O => sn-Glycero-3-phosphoethanolamine + H+ + Hexadecenoate (n-C16:1) | cytosol | 3.1.1.5 | U93_RS16640 or U93_RS14400 | -
LPLIPAL1E180: Lysophospholipase L1 (2-acylglycerophosphoethanolamine, n-C18:0) | 1-Acyl-sn-glycero-3-phosphoethanolamine (n-C18:0) + H2O => sn-Glycero-3-phosphoethanolamine + H+ + octadecanoate (n-C18:0) | cytosol | 3.1.1.5 | U93_RS14400 or U93_RS16640 | -
LPLIPAL1E181: Lysophospholipase L1 (2-acylglycerophosphoethanolamine, n-C18:1) | 1-Acyl-sn-glycero-3-phosphoethanolamine (n-C18:1) + H2O => sn-Glycero-3-phosphoethanolamine + H+ + octadecenoate (n-C18:1) | cytosol | 3.1.1.5 | U93_RS14400 or U93_RS16640 | -
LPLIPAL1G120: Lysophospholipase L1 (2-acylglycerophosphoglycerol, n-C12:0) | 1-Acyl-sn-glycero-3-phosphoglycerol (n-C12:0) + H2O => laurate + Glycerophosphoglycerol + H+ | cytosol | 3.1.1.5 | U93_RS14400 or U93_RS16640 | -
GPDDA4: Glycerophosphodiester phosphodiesterase (Glycerophosphoglycerol) | Glycerophosphoglycerol + H2O => Glycerol 3-phosphate + Glycerol + H+ | cytosol | 3.1.4.46 | (U93_RS13495 or U93_RS08380) or (U93_RS09275 or U93_RS16430 or U93_RS12710) | -
LPLIPAL1G140: Lysophospholipase L1 (2-acylglycerophosphoglycerol, n-C14:0) | 1-Acyl-sn-glycero-3-phosphoglycerol (n-C14:0) + H2O => Glycerophosphoglycerol + H+ + tetradecanoate (n-C14:0) | cytosol | 3.1.1.5 | U93_RS14400 or U93_RS16640 | -
LPLIPAL1G141: Lysophospholipase L1 (2-acylglycerophosphoglycerol, n-C14:1) | 1-Acyl-sn-glycero-3-phosphoglycerol (n-C14:1) + H2O => Glycerophosphoglycerol + H+ + tetradecenoate (n-C14:1) | cytosol | 3.1.1.5 | U93_RS16640 or U93_RS14400 | -
LPLIPAL1G160: Lysophospholipase L1 (2-acylglycerophosphoglycerol, n-C16:0) | 1-Acyl-sn-glycero-3-phosphoglycerol (n-C16:0) + H2O => Glycerophosphoglycerol + H+ + Hexadecanoate (n-C16:0) | cytosol | 3.1.1.5 | U93_RS14400 or U93_RS16640 | -
LPLIPAL1G161: Lysophospholipase L1 (2-acylglycerophosphoglycerol, n-C16:1) | 1-Acyl-sn-glycero-3-phosphoglycerol (n-C16:1) + H2O => Glycerophosphoglycerol + H+ + Hexadecenoate (n-C16:1) | cytosol | 3.1.1.5 | U93_RS14400 or U93_RS16640 | -
LPLIPAL1G180: Lysophospholipase L1 (2-acylglycerophosphoglycerol, n-C18:0) | 1-Acyl-sn-glycero-3-phosphoglycerol (n-C18:0) + H2O => Glycerophosphoglycerol + H+ + octadecanoate (n-C18:0) | cytosol | 3.1.1.5 | U93_RS14400 or U93_RS16640 | -
LPLIPAL1G181: Lysophospholipase L1 (2-acylglycerophosphoglycerol, n-C18:1) | 1-Acyl-sn-glycero-3-phosphoglycerol (n-C18:1) + H2O => Glycerophosphoglycerol + H+ + octadecenoate (n-C18:1) | cytosol | 3.1.1.5 | U93_RS14400 or U93_RS16640 | -
LPLIPAL2A120: Lysophospholipase L2 (2-acylglycerophosphotidate, n-C12:0) | 2-dodecanoyl-sn-glycerol 3-phosphate + H2O => laurate + Glycerol 3-phosphate + 2 H+ | cytosol | 3.1.1.5 | U93_RS14400 or U93_RS16640 | -
LPLIPAL2A140: Lysophospholipase L2 (2-acylglycerophosphotidate, n-C14:0) | 2-tetradecanoyl-sn-glycerol 3-phosphate + H2O => Glycerol 3-phosphate + 2 H+ + tetradecanoate (n-C14:0) | cytosol | 3.1.1.5 | U93_RS16640 or U93_RS14400 | -
LPLIPAL2A141: Lysophospholipase L2 (2-acylglycerophosphotidate, n-C14:1) | 2-tetradec-7-enoyl-sn-glycerol 3-phosphate + H2O => Glycerol 3-phosphate + 2 H+ + tetradecenoate (n-C14:1) | cytosol | 3.1.1.5 | U93_RS16640 or U93_RS14400 | -
LPLIPAL2A160: Lysophospholipase L2 (2-acylglycerophosphotidate, n-C16:0) | 2-hexadecanoyl-sn-glycerol 3-phosphate + H2O => Glycerol 3-phosphate + 2 H+ + Hexadecanoate (n-C16:0) | cytosol | 3.1.1.5 | U93_RS14400 or U93_RS16640 | -
LPLIPAL2A161: Lysophospholipase L2 (2-acylglycerophosphotidate, n-C16:1) | 2-hexadec-9-enoyl-sn-glycerol 3-phosphate + H2O => Glycerol 3-phosphate + 2 H+ + Hexadecenoate (n-C16:1) | cytosol | 3.1.1.5 | U93_RS16640 or U93_RS14400 | -
LPLIPAL2A180: Lysophospholipase L2 (2-acylglycerophosphotidate, n-C18:0) | 2-octadecanoyl-sn-glycerol 3-phosphate + H2O => Glycerol 3-phosphate + 2 H+ + octadecanoate (n-C18:0) | cytosol | 3.1.1.5 | U93_RS14400 or U93_RS16640 | -
LPLIPAL2A181: Lysophospholipase L2 (2-acylglycerophosphotidate, n-C18:1) | 2-octadec-11-enoyl-sn-glycerol 3-phosphate + H2O => Glycerol 3-phosphate + 2 H+ + octadecenoate (n-C18:1) | cytosol | 3.1.1.5 | U93_RS16640 or U93_RS14400 | -
LPLIPAL2E120: Lysophospholipase L2 (2-acylglycerophosphoethanolamine, n-C12:0) | 2-Acyl-sn-glycero-3-phosphoethanolamine (n-C12:0) + H2O => laurate + sn-Glycero-3-phosphoethanolamine + H+ | cytosol | 3.1.1.5 | U93_RS14400 or U93_RS16640 | -
LPLIPAL2E140: Lysophospholipase L2 (2-acylglycerophosphoethanolamine, n-C14:0) | 2-Acyl-sn-glycero-3-phosphoethanolamine (n-C14:0) + H2O => sn-Glycero-3-phosphoethanolamine + H+ + tetradecanoate (n-C14:0) | cytosol | 3.1.1.5 | U93_RS14400 or U93_RS16640 | -
LPLIPAL2E141: Lysophospholipase L2 (2-acylglycerophosphoethanolamine, n-C14:1) | 2-Acyl-sn-glycero-3-phosphoethanolamine (n-C14:1) + H2O => sn-Glycero-3-phosphoethanolamine + H+ + tetradecenoate (n-C14:1) | cytosol | 3.1.1.5 | U93_RS16640 or U93_RS14400 | -
LPLIPAL2E160: Lysophospholipase L2 (2-acylglycerophosphoethanolamine, n-C16:0) | 2-Acyl-sn-glycero-3-phosphoethanolamine (n-C16:0) + H2O => sn-Glycero-3-phosphoethanolamine + H+ + Hexadecanoate (n-C16:0) | cytosol | 3.1.1.5 | U93_RS16640 or U93_RS14400 | -
LPLIPAL2E161: Lysophospholipase L2 (2-acylglycerophosphoethanolamine, n-C16:1) | 2-Acyl-sn-glycero-3-phosphoethanolamine (n-C16:1) + H2O => sn-Glycero-3-phosphoethanolamine + H+ + Hexadecenoate (n-C16:1) | cytosol | 3.1.1.5 | U93_RS14400 or U93_RS16640 | -
LPLIPAL2E180: Lysophospholipase L2 (2-acylglycerophosphoethanolamine, n-C18:0) | 2-Acyl-sn-glycero-3-phosphoethanolamine (n-C18:0) + H2O => sn-Glycero-3-phosphoethanolamine + H+ + octadecanoate (n-C18:0) | cytosol | 3.1.1.5 | U93_RS16640 or U93_RS14400 | -
LPLIPAL2E181: Lysophospholipase L2 (2-acylglycerophosphoethanolamine, n-C18:1) | 2-Acyl-sn-glycero-3-phosphoethanolamine (n-C18:1) + H2O => sn-Glycero-3-phosphoethanolamine + H+ + octadecenoate (n-C18:1) | cytosol | 3.1.1.5 | U93_RS16640 or U93_RS14400 | -
LPLIPAL2G120: Lysophospholipase L2 (2-acylglycerophosphoglycerol, n-C12:0) | 2-Acyl-sn-glycero-3-phosphoglycerol (n-C12:0) + H2O => laurate + Glycerophosphoglycerol + H+ | cytosol | 3.1.1.5 | U93_RS14400 or U93_RS16640 | -
LPLIPAL2G140: Lysophospholipase L2 (2-acylglycerophosphoglycerol, n-C14:0) | 2-Acyl-sn-glycero-3-phosphoglycerol (n-C14:0) + H2O => Glycerophosphoglycerol + H+ + tetradecanoate (n-C14:0) | cytosol | 3.1.1.5 | U93_RS14400 or U93_RS16640 | -
LPLIPAL2G141: Lysophospholipase L2 (2-acylglycerophosphoglycerol, n-C14:1) | 2-Acyl-sn-glycero-3-phosphoglycerol (n-C14:1) + H2O => Glycerophosphoglycerol + H+ + tetradecenoate (n-C14:1) | cytosol | 3.1.1.5 | U93_RS14400 or U93_RS16640 | -
LPLIPAL2G160: Lysophospholipase L2 (2-acylglycerophosphoglycerol, n-C16:0) | 2-Acyl-sn-glycero-3-phosphoglycerol (n-C16:0) + H2O => Glycerophosphoglycerol + H+ + Hexadecanoate (n-C16:0) | cytosol | 3.1.1.5 | U93_RS14400 or U93_RS16640 | -
LPLIPAL2G161: Lysophospholipase L2 (2-acylglycerophosphoglycerol, n-C16:1) | 2-Acyl-sn-glycero-3-phosphoglycerol (n-C16:1) + H2O => Glycerophosphoglycerol + H+ + Hexadecenoate (n-C16:1) | cytosol | 3.1.1.5 | U93_RS16640 or U93_RS14400 | -
LPLIPAL2G180: Lysophospholipase L2 (2-acylglycerophosphoglycerol, n-C18:0) | 2-Acyl-sn-glycero-3-phosphoglycerol (n-C18:0) + H2O => Glycerophosphoglycerol + H+ + octadecanoate (n-C18:0) | cytosol | 3.1.1.5 | U93_RS14400 or U93_RS16640 | -
LPLIPAL2G181: Lysophospholipase L2 (2-acylglycerophosphoglycerol, n-C18:1) | 2-Acyl-sn-glycero-3-phosphoglycerol (n-C18:1) + H2O => Glycerophosphoglycerol + H+ + octadecenoate (n-C18:1) | cytosol | 3.1.1.5 | U93_RS16640 or U93_RS14400 | -

Genes: U93_RS14040, U93_RS16460, U93_RS12990, U93_RS07780, U93_RS14490, U93_RS05130, U93_RS15700, U93_RS14200, U93_RS14660, U93_RS14035, U93_RS11265, U93_RS15240, U93_RS14395, U93_RS14390, U93_RS08380, U93_RS13495, U93_RS16430, U93_RS12710, U93_RS09275, U93_RS14400, U93_RS16640, U93_RS14310